One subsystem of 1056_or_mb1_mdr_rdr_dp_mb2_lib_bz_fix (JorgeAEP/JorgeEspejel_MasterThesis), a genome-scale metabolic model of an organism or community that the file does not name: 10 reactions and 5 genes.
The model file names no subsystems; reactions are grouped by the subsystem or pathway that their identifiers have in BiGG, VMH, KEGG or MetaCyc, so a group may be only a fragment of its pathway.

1. Adenylate kinase (Inorganic triphosphate), EC 2.7.4.3
   AMP + Inorganic triphosphate ⇌ ADP + Diphosphate  (cytosol)
   MetaNetX MNXR95451

2. ADPribose diphosphatase
   ADPribose + H2O → AMP + Alpha-D-Ribose 5-phosphate + 2 H+  (cytosol)
   Genes: LGNGDG_00580

3. NCAIR synthetase and NCAIR mutase
   5-amino-1-(5-phospho-D-ribosyl)imidazole + ATP + Bicarbonate → 5-amino-1-(5-phospho-D-ribosyl)imidazole-4-carboxylate + ADP + H+ + Phosphate  (cytosol)
   Genes: LGNGDG_02147

4. CTP synthase  NH3, EC 6.3.4.2
   ATP + Ammonium + UTP → ADP + CTP + 2 H+ + Phosphate  (cytosol)
   Genes: LGNGDG_00715
   Rhea 16597, 16598; KEGG R00571; MetaNetX MNXR96944

5. Cytidylate kinase (dCMP,dGTP)
   Cytidine + DGTP ⇌ CMP + DGDP + H+  (cytosol)

6. Deoxyadenosine kinase
   ATP + Deoxyadenosine → ADP + DAMP + H+  (cytosol)

7. ATP deoxyguanosine 5'-phosphotransferase
   ATP + Deoxyguanosine → ADP + DGMP + H+  (cytosol)

8. Deoxyuridine phosphorylase
   Deoxyuridine + Phosphate ⇌ 2-Deoxy-D-ribose 1-phosphate + Uracil  (cytosol)

9. Purine-nucleoside phosphorylase (Deoxyinosine)
   Deoxyinosine + Phosphate ⇌ 2-Deoxy-D-ribose 1-phosphate + Hypoxanthine  (cytosol)

10. 5-Methylcytosine aminohydrolase, EC 3.5.4.1
   5-Methylcytosine + H2O + H+ → Ammonium + Thymine  (cytosol)
   Genes: LGNGDG_00649 or LGNGDG_04265
   Rhea 30759, 30760; KEGG R01411; MetaNetX MNXR101425

Genes: LGNGDG_00580, LGNGDG_02147, LGNGDG_00715, LGNGDG_00649, LGNGDG_04265

Subsystem: Nucleotide Metabolism